Nucleotide interconversion in Ligilactobacillus salivarius
Subsystem of Ligilactobacillus_salivarius_MAG_01_testmultiplegenomes (TheMEMOLab/SalmonMicrobialGenomeAtlas_SMGA), a genome-scale metabolic model of Ligilactobacillus salivarius. It holds 48 reactions and 31 genes.

1. adenine deaminase, EC 3.5.4.2
   Adenine + H2O + H+ -> Hypoxanthine + Ammonium  (cytosol)
   Genes: Ligilactobacillus_salivarius_MAG_01__testmultiplegenomes.RAST.CDS.239

2. Adenylate Kinase, EC 2.7.4.3
   AMP + ATP <-> 2 ADP  (cytosol)
   Genes: Ligilactobacillus_salivarius_MAG_01__testmultiplegenomes.RAST.CDS.1788

3. adenylate kinase (Inorganic triphosphate), EC 2.7.4.3
   AMP + triphosphate(5-) <-> ADP + Diphosphate  (cytosol)
   Genes: Ligilactobacillus_salivarius_MAG_01__testmultiplegenomes.RAST.CDS.1788

4. ADPribose Diphosphatase, EC 3.6.1.13
   ADPribose + H2O -> AMP + 2 H+ + alpha-D-Ribose 5-phosphate  (cytosol)
   Genes: Ligilactobacillus_salivarius_MAG_01__testmultiplegenomes.RAST.CDS.521

5. 3, 5-Bisphosphate Nucleotidase, EC 3.1.3.7, 3.1.3.97
   H2O + adenosine 3,5-bismonophosphate(4-) -> AMP + phosphate  (cytosol)

6. CTP Synthase (NH3), EC 6.3.4.2
   ATP + Ammonium + UTP -> ADP + CTP + 2 H+ + phosphate  (cytosol)
   Genes: Ligilactobacillus_salivarius_MAG_01__testmultiplegenomes.RAST.CDS.201

7. ribonucleoside-triphosphate reductase (CTP), EC 1.17.4.2
   CTP + Reduced thioredoxin -> dCTP + H2O + Oxidized thioredoxin  (cytosol)
   Genes: Ligilactobacillus_salivarius_MAG_01__testmultiplegenomes.RAST.CDS.142

8. ATPcytidine 5-Phosphotransferase, EC 2.7.1.213, 2.7.1.48
   ATP + Cytidine -> ADP + CMP + H+  (cytosol)
   Genes: Ligilactobacillus_salivarius_MAG_01__testmultiplegenomes.RAST.CDS.1703

9. cytidine kinase (GTP), EC 2.7.1.213, 2.7.1.48
   Cytidine + GTP -> CMP + GDP + H+  (cytosol)
   Genes: Ligilactobacillus_salivarius_MAG_01__testmultiplegenomes.RAST.CDS.1703

10. ITPcytidine 5-phosphotransferase
   Cytidine + ITP(3-) -> CMP + H+ + IDP(3-)  (cytosol)
   Genes: Ligilactobacillus_salivarius_MAG_01__testmultiplegenomes.RAST.CDS.1703

11. UTPcytidine 5-phosphotransferase
   Cytidine + UTP -> CMP + H+ + UDP  (cytosol)
   Genes: Ligilactobacillus_salivarius_MAG_01__testmultiplegenomes.RAST.CDS.1703

12. Cytidylate Kinase (CMP), EC 2.7.4.14, 2.7.4.25
   ATP + CMP <-> ADP + CDP  (cytosol)
   Genes: Ligilactobacillus_salivarius_MAG_01__testmultiplegenomes.RAST.CDS.1841 or Ligilactobacillus_salivarius_MAG_01__testmultiplegenomes.RAST.CDS.650

13. Ribonucleoside-Diphosphate Reductase (CDP), EC 1.17.4.1
   CDP + Reduced thioredoxin -> dCDP + H2O + Oxidized thioredoxin  (cytosol)
   Genes: Ligilactobacillus_salivarius_MAG_01__testmultiplegenomes.RAST.CDS.1126 and Ligilactobacillus_salivarius_MAG_01__testmultiplegenomes.RAST.CDS.1124 and Ligilactobacillus_salivarius_MAG_01__testmultiplegenomes.RAST.CDS.1125

14. Cytidylate Kinase (dCMP), EC 2.7.4.13, 2.7.4.14, 2.7.4.25
   ATP + dCMP <-> ADP + dCDP  (cytosol)
   Genes: Ligilactobacillus_salivarius_MAG_01__testmultiplegenomes.RAST.CDS.650 or Ligilactobacillus_salivarius_MAG_01__testmultiplegenomes.RAST.CDS.1841

15. Deoxyuridine Kinase (ATP:Deoxyuridine), EC 2.7.1.145, 2.7.1.21
   ATP + Deoxyuridine -> ADP + dUMP + H+  (cytosol)
   Genes: Ligilactobacillus_salivarius_MAG_01__testmultiplegenomes.RAST.CDS.1456

16. Thymidylate Synthase, EC 2.1.1.45
   dUMP + 5,10-Methylenetetrahydrofolate -> 7,8-Dihydrofolate + dTMP  (cytosol)
   Genes: Ligilactobacillus_salivarius_MAG_01__testmultiplegenomes.RAST.CDS.1677 or Ligilactobacillus_salivarius_MAG_01__testmultiplegenomes.RAST.CDS.468

17. DTMP Kinase, EC 2.7.4.12, 2.7.4.13, 2.7.4.9
   ATP + dTMP -> ADP + dTDP  (cytosol)
   Genes: Ligilactobacillus_salivarius_MAG_01__testmultiplegenomes.RAST.CDS.1134

18. Nucleoside-Diphosphate Kinase (ATP:dTDP), EC 2.7.4.6
   ATP + dTDP <-> ADP + dTTP  (cytosol)

19. ATP:dUMP Phosphotransferase
   ATP + dUMP <-> ADP + dUDP  (cytosol)
   Genes: Ligilactobacillus_salivarius_MAG_01__testmultiplegenomes.RAST.CDS.1134

20. Guanylate Kinase (GMP:ATP), EC 2.7.4.8
   ATP + GMP <-> ADP + GDP  (cytosol)
   Genes: Ligilactobacillus_salivarius_MAG_01__testmultiplegenomes.RAST.CDS.1477

21. GMP Reductase, EC 1.7.1.7
   GMP + 2 H+ + NADPH -> IMP + NADP+ + Ammonium  (cytosol)
   Genes: Ligilactobacillus_salivarius_MAG_01__testmultiplegenomes.RAST.CDS.854 or Ligilactobacillus_salivarius_MAG_01__testmultiplegenomes.RAST.CDS.941

22. Adenylosuccinate Synthase, EC 6.3.4.4
   L-aspartate + GTP + IMP -> N6-(1,2-Dicarboxyethyl)-AMP + GDP + 2 H+ + phosphate  (cytosol)
   Genes: Ligilactobacillus_salivarius_MAG_01__testmultiplegenomes.RAST.CDS.828 or Ligilactobacillus_salivarius_MAG_01__testmultiplegenomes.RAST.CDS.853

23. IMP Dehydrogenase, EC 1.1.1.205
   H2O + IMP + NAD+ -> H+ + NADH + Xanthosine 5-phosphate  (cytosol)
   Genes: Ligilactobacillus_salivarius_MAG_01__testmultiplegenomes.RAST.CDS.1826

24. 5-Nucleotidase (XMP), EC 3.1.3.5
   H2O + Xanthosine 5-phosphate -> phosphate + xanthosine  (cytosol)
   Genes: Ligilactobacillus_salivarius_MAG_01__testmultiplegenomes.RAST.CDS.439

25. Xanthosine hydrolase, EC 3.2.2.1
   H2O + xanthosine -> D-ribose + Xanthine  (cytosol)
   Genes: Ligilactobacillus_salivarius_MAG_01__testmultiplegenomes.RAST.CDS.1700

26. Inosine hydrolase, EC 3.2.2.1, 3.2.2.2, 3.2.2.8
   H2O + Inosine -> Hypoxanthine + D-ribose  (cytosol)
   Genes: Ligilactobacillus_salivarius_MAG_01__testmultiplegenomes.RAST.CDS.1700

27. 5-Nucleotidase (GMP), EC 3.1.3.5
   GMP + H2O -> Guanosine + phosphate  (cytosol)
   Genes: Ligilactobacillus_salivarius_MAG_01__testmultiplegenomes.RAST.CDS.439

28. Guanosine ribohydrolase, EC 3.2.2.1, 3.2.2.8
   Guanosine + H2O -> Guanine + D-ribose  (cytosol)
   Genes: Ligilactobacillus_salivarius_MAG_01__testmultiplegenomes.RAST.CDS.1700

29. nucleoside-triphosphatase (GTP), EC 3.6.1.15, 3.6.1.5, 3.6.5.1
   GTP + H2O -> GDP + H+ + phosphate  (cytosol)
   Genes: Ligilactobacillus_salivarius_MAG_01__testmultiplegenomes.RAST.CDS.1485

30. Nucleoside Triphosphate Pyrophosphorylase (dITP), EC 3.6.1.-, 3.6.1.66
   dITP(4-) + H2O -> 2-deoxyinosine 5-phosphate(2-) + H+ + Diphosphate  (cytosol)
   Genes: Ligilactobacillus_salivarius_MAG_01__testmultiplegenomes.RAST.CDS.1069

31. Nucleoside Triphosphate Pyrophosphorylase (XTP), EC 3.6.1.-, 3.6.1.66
   H2O + XTP -> H+ + Diphosphate + Xanthosine 5-phosphate  (cytosol)
   Genes: Ligilactobacillus_salivarius_MAG_01__testmultiplegenomes.RAST.CDS.1069

32. Nucleoside Triphosphate Pyrophosphorylase (ITP), EC 3.6.1.-, 3.6.1.8, 3.6.1.9
   H2O + ITP(3-) -> H+ + IMP + Diphosphate  (cytosol)
   Genes: Ligilactobacillus_salivarius_MAG_01__testmultiplegenomes.RAST.CDS.1069

33. guanosine-3,5-bis(diphosphate) 3-diphosphatase, EC 3.1.7.2
   H2O + Guanosine 3,5-bis(diphosphate) -> GDP + Diphosphate  (cytosol)
   Genes: Ligilactobacillus_salivarius_MAG_01__testmultiplegenomes.RAST.CDS.562 or Ligilactobacillus_salivarius_MAG_01__testmultiplegenomes.RAST.CDS.1696

34. Ribonucleoside-Diphosphate Reductase (ADP), EC 1.17.4.1
   ADP + Reduced thioredoxin -> dADP + H2O + Oxidized thioredoxin  (cytosol)
   Genes: Ligilactobacillus_salivarius_MAG_01__testmultiplegenomes.RAST.CDS.1124 and Ligilactobacillus_salivarius_MAG_01__testmultiplegenomes.RAST.CDS.1125 and Ligilactobacillus_salivarius_MAG_01__testmultiplegenomes.RAST.CDS.1126

35. guanylate kinase (GMPdATP), EC 2.7.4.8
   dATP + GMP <-> dADP + GDP  (cytosol)
   Genes: Ligilactobacillus_salivarius_MAG_01__testmultiplegenomes.RAST.CDS.1477

36. ATP:AMP Phosphotransferase Ec:2.7.4.11
   ATP + dAMP(2-) <-> ADP + dADP  (cytosol)
   Genes: Ligilactobacillus_salivarius_MAG_01__testmultiplegenomes.RAST.CDS.1788

37. Ribonucleoside-Diphosphate Reductase (GDP), EC 1.17.4.1
   GDP + Reduced thioredoxin -> dGDP + H2O + Oxidized thioredoxin  (cytosol)
   Genes: (Ligilactobacillus_salivarius_MAG_01__testmultiplegenomes.RAST.CDS.1126 and Ligilactobacillus_salivarius_MAG_01__testmultiplegenomes.RAST.CDS.1125 and Ligilactobacillus_salivarius_MAG_01__testmultiplegenomes.RAST.CDS.1124) or Ligilactobacillus_salivarius_MAG_01__testmultiplegenomes.RAST.CDS.322

38. Deoxyguanylate Kinase (dGMP:ATP), EC 2.7.4.12, 2.7.4.13, 2.7.4.8
   ATP + dGMP <-> ADP + dGDP  (cytosol)
   Genes: Ligilactobacillus_salivarius_MAG_01__testmultiplegenomes.RAST.CDS.1477

39. Ribonucleoside-Diphosphate Reductase (UDP), EC 1.17.4.1
   Reduced thioredoxin + UDP -> dUDP + H2O + Oxidized thioredoxin  (cytosol)
   Genes: Ligilactobacillus_salivarius_MAG_01__testmultiplegenomes.RAST.CDS.1126 and Ligilactobacillus_salivarius_MAG_01__testmultiplegenomes.RAST.CDS.1125 and Ligilactobacillus_salivarius_MAG_01__testmultiplegenomes.RAST.CDS.1124

40. ribonucleoside-triphosphate reductase (ATP), EC 1.17.4.2
   ATP + Reduced thioredoxin -> dATP + H2O + Oxidized thioredoxin  (cytosol)
   Genes: Ligilactobacillus_salivarius_MAG_01__testmultiplegenomes.RAST.CDS.142

41. ribonucleoside-triphosphate reductase (GTP), EC 1.17.4.2
   GTP + Reduced thioredoxin -> dGTP + H2O + Oxidized thioredoxin  (cytosol)
   Genes: Ligilactobacillus_salivarius_MAG_01__testmultiplegenomes.RAST.CDS.142

42. ribonucleoside-triphosphate reductase (UTP), EC 1.17.4.2
   Reduced thioredoxin + UTP -> dUTP + H2O + Oxidized thioredoxin  (cytosol)
   Genes: Ligilactobacillus_salivarius_MAG_01__testmultiplegenomes.RAST.CDS.142

43. Thymidine Kinase (ATP:Thymidine), EC 2.7.1.145, 2.7.1.21
   ATP + Thymidine -> ADP + dTMP + H+  (cytosol)
   Genes: Ligilactobacillus_salivarius_MAG_01__testmultiplegenomes.RAST.CDS.1456

44. UMP Kinase, EC 2.7.4.14, 2.7.4.22, 2.7.4.4
   ATP + UMP <-> ADP + UDP  (cytosol)
   Genes: Ligilactobacillus_salivarius_MAG_01__testmultiplegenomes.RAST.CDS.1430

45. Deoxyadenosine Kinase, EC 2.7.1.145, 2.7.1.74, 2.7.1.76
   ATP + 2-deoxyadenosine -> ADP + dAMP(2-) + H+  (cytosol)
   Genes: (Ligilactobacillus_salivarius_MAG_01__testmultiplegenomes.RAST.CDS.796 or Ligilactobacillus_salivarius_MAG_01__testmultiplegenomes.RAST.CDS.175) and (Ligilactobacillus_salivarius_MAG_01__testmultiplegenomes.RAST.CDS.796 or Ligilactobacillus_salivarius_MAG_01__testmultiplegenomes.RAST.CDS.175)

46. 5-Nucleotidase (dAMP), EC 3.1.3.5, 3.1.3.89
   dAMP(2-) + H2O -> 2-deoxyadenosine + phosphate  (cytosol)
   Genes: Ligilactobacillus_salivarius_MAG_01__testmultiplegenomes.RAST.CDS.439

47. 5-Nucleotidase (dGMP), EC 3.1.3.5, 3.1.3.89
   dGMP + H2O -> Deoxyguanosine + phosphate  (cytosol)
   Genes: Ligilactobacillus_salivarius_MAG_01__testmultiplegenomes.RAST.CDS.439

48. ATP:Deoxyguanosine 5-Phosphotransferase
   ATP + Deoxyguanosine -> ADP + dGMP + H+  (cytosol)
   Genes: (Ligilactobacillus_salivarius_MAG_01__testmultiplegenomes.RAST.CDS.796 or Ligilactobacillus_salivarius_MAG_01__testmultiplegenomes.RAST.CDS.175) and (Ligilactobacillus_salivarius_MAG_01__testmultiplegenomes.RAST.CDS.175 or Ligilactobacillus_salivarius_MAG_01__testmultiplegenomes.RAST.CDS.796)

Genes: Ligilactobacillus_salivarius_MAG_01__testmultiplegenomes.RAST.CDS.239, Ligilactobacillus_salivarius_MAG_01__testmultiplegenomes.RAST.CDS.1788, Ligilactobacillus_salivarius_MAG_01__testmultiplegenomes.RAST.CDS.521, Ligilactobacillus_salivarius_MAG_01__testmultiplegenomes.RAST.CDS.828, Ligilactobacillus_salivarius_MAG_01__testmultiplegenomes.RAST.CDS.853, Ligilactobacillus_salivarius_MAG_01__testmultiplegenomes.RAST.CDS.201, Ligilactobacillus_salivarius_MAG_01__testmultiplegenomes.RAST.CDS.1703, Ligilactobacillus_salivarius_MAG_01__testmultiplegenomes.RAST.CDS.1841, Ligilactobacillus_salivarius_MAG_01__testmultiplegenomes.RAST.CDS.650, Ligilactobacillus_salivarius_MAG_01__testmultiplegenomes.RAST.CDS.796, Ligilactobacillus_salivarius_MAG_01__testmultiplegenomes.RAST.CDS.175, Ligilactobacillus_salivarius_MAG_01__testmultiplegenomes.RAST.CDS.1477, Ligilactobacillus_salivarius_MAG_01__testmultiplegenomes.RAST.CDS.1134, Ligilactobacillus_salivarius_MAG_01__testmultiplegenomes.RAST.CDS.1456, Ligilactobacillus_salivarius_MAG_01__testmultiplegenomes.RAST.CDS.854, Ligilactobacillus_salivarius_MAG_01__testmultiplegenomes.RAST.CDS.941, Ligilactobacillus_salivarius_MAG_01__testmultiplegenomes.RAST.CDS.1700, Ligilactobacillus_salivarius_MAG_01__testmultiplegenomes.RAST.CDS.1826, Ligilactobacillus_salivarius_MAG_01__testmultiplegenomes.RAST.CDS.439, Ligilactobacillus_salivarius_MAG_01__testmultiplegenomes.RAST.CDS.1485, Ligilactobacillus_salivarius_MAG_01__testmultiplegenomes.RAST.CDS.1069, Ligilactobacillus_salivarius_MAG_01__testmultiplegenomes.RAST.CDS.562, Ligilactobacillus_salivarius_MAG_01__testmultiplegenomes.RAST.CDS.1696, Ligilactobacillus_salivarius_MAG_01__testmultiplegenomes.RAST.CDS.1124, Ligilactobacillus_salivarius_MAG_01__testmultiplegenomes.RAST.CDS.1125, Ligilactobacillus_salivarius_MAG_01__testmultiplegenomes.RAST.CDS.1126, Ligilactobacillus_salivarius_MAG_01__testmultiplegenomes.RAST.CDS.322, Ligilactobacillus_salivarius_MAG_01__testmultiplegenomes.RAST.CDS.142, Ligilactobacillus_salivarius_MAG_01__testmultiplegenomes.RAST.CDS.1677, Ligilactobacillus_salivarius_MAG_01__testmultiplegenomes.RAST.CDS.468, Ligilactobacillus_salivarius_MAG_01__testmultiplegenomes.RAST.CDS.1430